One subsystem of Model Exported from COBRA Toolbox (emilpaulitz/PCM), a genome-scale metabolic model of an organism or community that the file does not name: 5926 reactions and 125 genes (part 64 of 225).

2203. photosystem II, EC 1.10.3.9
   2 H2O, water [chloroplast] + 4 H+, proton [chloroplast] + 4 Photon [chloroplast] + 2 Plastoquinone-9 [chloroplast] + 0.00847227 prot_G00024 [chloroplast] + 0.00585607 prot_G00137 [chloroplast] + 0.00852701 prot_G00232 [chloroplast] + 0.0043989 prot_G00284 [chloroplast] + 0.00411388 prot_G00503 [chloroplast] + 0.00354605 prot_G00579 [chloroplast] + 0.00334461 prot_G00816 [chloroplast] + 0.00747528 prot_G01199 [chloroplast] + 0.0106338 prot_G01365 [chloroplast] + 0.0266649 prot_G01698 [chloroplast] + 0.0118793 prot_G01726 [chloroplast] + 0.0033811 prot_G01740 [chloroplast] + 0.0167511 prot_G01767 [chloroplast] + 0.0144323 prot_P56761 [chloroplast] + 0.00342562 prot_P56779 [chloroplast] + 0.00150243 prot_P56781 [chloroplast] + 0.0025454 prot_P56782 [chloroplast] + 0.00239724 prot_P56790 [chloroplast] + 0.00163125 prot_P60129 [chloroplast] + 0.00139477 prot_P61839 [chloroplast] + 0.00161446 prot_P62095 [chloroplast] + 0.00152104 prot_P62100 [chloroplast] + 0.00138054 prot_P62109 [chloroplast] + 0.00172321 prot_P62113 [chloroplast] -> O2, oxygen [chloroplast] + 4 H+, proton [thylakoidLumen] + 2 Plastoquinol-9 [chloroplast]
   Genes: ATTanz_1_CG10040 and ATTanz_1_CG10540 and ATTanz_1_CG11160 and ATTanz_1_CG11350 and ATTanz_1_1G15490 and ATTanz_1_1G42390 and ATTanz_1_1G59910 and ATTanz_1_1G70640 and ATTanz_1_2G14190 and ATTanz_1_2G29960 and ATTanz_1_3G30260 and ATTanz_1_4G14150 and ATTanz_1_5G66040 and AtCg00070 and AtCg00080 and AtCg00220 and AtCg00270 and AtCg00300 and AtCg00550 and AtCg00560 and AtCg00570 and AtCg00580 and AtCg00690 and AtCg00700
   KEGG R09503; MetaNetX MNXR112923

2204. photosystem II, EC 1.10.3.9
   2 H2O, water [chloroplast] + 4 H+, proton [chloroplast] + 4 Photon [chloroplast] + 2 Plastoquinone-9 [chloroplast] + 0.00847227 prot_G00024 [chloroplast] + 0.00585607 prot_G00137 [chloroplast] + 0.00852701 prot_G00232 [chloroplast] + 0.0043989 prot_G00284 [chloroplast] + 0.00411388 prot_G00503 [chloroplast] + 0.00354605 prot_G00579 [chloroplast] + 0.00334461 prot_G00816 [chloroplast] + 0.00747528 prot_G01199 [chloroplast] + 0.0106338 prot_G01365 [chloroplast] + 0.0266649 prot_G01698 [chloroplast] + 0.0170967 prot_G01717 [chloroplast] + 0.0118793 prot_G01726 [chloroplast] + 0.0033811 prot_G01765 [chloroplast] + 0.0144323 prot_P56761 [chloroplast] + 0.00342562 prot_P56779 [chloroplast] + 0.00150243 prot_P56781 [chloroplast] + 0.0025454 prot_P56782 [chloroplast] + 0.00239724 prot_P56790 [chloroplast] + 0.00163125 prot_P60129 [chloroplast] + 0.00139477 prot_P61839 [chloroplast] + 0.00161446 prot_P62095 [chloroplast] + 0.00152104 prot_P62100 [chloroplast] + 0.00138054 prot_P62109 [chloroplast] + 0.00172321 prot_P62113 [chloroplast] -> O2, oxygen [chloroplast] + 4 H+, proton [thylakoidLumen] + 2 Plastoquinol-9 [chloroplast]
   Genes: ATTanz_1_CG10040 and ATTanz_1_CG10540 and ATTanz_1_CG11150 and ATTanz_1_CG11360 and ATTanz_1_1G15490 and ATTanz_1_1G42390 and ATTanz_1_1G59910 and ATTanz_1_1G70640 and ATTanz_1_2G14190 and ATTanz_1_2G29960 and ATTanz_1_3G30260 and ATTanz_1_4G14150 and ATTanz_1_5G66040 and AtCg00070 and AtCg00080 and AtCg00220 and AtCg00270 and AtCg00300 and AtCg00550 and AtCg00560 and AtCg00570 and AtCg00580 and AtCg00690 and AtCg00700
   KEGG R09503; MetaNetX MNXR112923

2205. photosystem II, EC 1.10.3.9
   2 H2O, water [chloroplast] + 4 H+, proton [chloroplast] + 4 Photon [chloroplast] + 2 Plastoquinone-9 [chloroplast] + 0.00847227 prot_G00024 [chloroplast] + 0.00585607 prot_G00137 [chloroplast] + 0.00852701 prot_G00232 [chloroplast] + 0.0043989 prot_G00284 [chloroplast] + 0.00411388 prot_G00503 [chloroplast] + 0.00354605 prot_G00579 [chloroplast] + 0.00334461 prot_G00816 [chloroplast] + 0.00747528 prot_G01199 [chloroplast] + 0.0106338 prot_G01365 [chloroplast] + 0.0106965 prot_G01588 [chloroplast] + 0.0033811 prot_G01636 [chloroplast] + 0.0170967 prot_G01673 [chloroplast] + 0.014829 prot_G01779 [chloroplast] + 0.0144323 prot_P56761 [chloroplast] + 0.00342562 prot_P56779 [chloroplast] + 0.00150243 prot_P56781 [chloroplast] + 0.0025454 prot_P56782 [chloroplast] + 0.00239724 prot_P56790 [chloroplast] + 0.00163125 prot_P60129 [chloroplast] + 0.00139477 prot_P61839 [chloroplast] + 0.00161446 prot_P62095 [chloroplast] + 0.00152104 prot_P62100 [chloroplast] + 0.00138054 prot_P62109 [chloroplast] + 0.00172321 prot_P62113 [chloroplast] -> O2, oxygen [chloroplast] + 4 H+, proton [thylakoidLumen] + 2 Plastoquinol-9 [chloroplast]
   Genes: ATTanz_1_CG10360 and ATTanz_1_CG10430 and ATTanz_1_CG11040 and ATTanz_1_CG11250 and ATTanz_1_1G15490 and ATTanz_1_1G42390 and ATTanz_1_1G59910 and ATTanz_1_1G70640 and ATTanz_1_2G14190 and ATTanz_1_2G29960 and ATTanz_1_3G30260 and ATTanz_1_4G14150 and ATTanz_1_5G66040 and AtCg00070 and AtCg00080 and AtCg00220 and AtCg00270 and AtCg00300 and AtCg00550 and AtCg00560 and AtCg00570 and AtCg00580 and AtCg00690 and AtCg00700
   KEGG R09503; MetaNetX MNXR112923

2206. photosystem II, EC 1.10.3.9
   2 H2O, water [chloroplast] + 4 H+, proton [chloroplast] + 4 Photon [chloroplast] + 2 Plastoquinone-9 [chloroplast] + 0.00847227 prot_G00024 [chloroplast] + 0.00585607 prot_G00137 [chloroplast] + 0.00852701 prot_G00232 [chloroplast] + 0.0043989 prot_G00284 [chloroplast] + 0.00411388 prot_G00503 [chloroplast] + 0.00354605 prot_G00579 [chloroplast] + 0.00334461 prot_G00816 [chloroplast] + 0.00747528 prot_G01199 [chloroplast] + 0.0106338 prot_G01365 [chloroplast] + 0.0106965 prot_G01588 [chloroplast] + 0.0170967 prot_G01601 [chloroplast] + 0.0033811 prot_G01664 [chloroplast] + 0.014829 prot_G01779 [chloroplast] + 0.0144323 prot_P56761 [chloroplast] + 0.00342562 prot_P56779 [chloroplast] + 0.00150243 prot_P56781 [chloroplast] + 0.0025454 prot_P56782 [chloroplast] + 0.00239724 prot_P56790 [chloroplast] + 0.00163125 prot_P60129 [chloroplast] + 0.00139477 prot_P61839 [chloroplast] + 0.00161446 prot_P62095 [chloroplast] + 0.00152104 prot_P62100 [chloroplast] + 0.00138054 prot_P62109 [chloroplast] + 0.00172321 prot_P62113 [chloroplast] -> O2, oxygen [chloroplast] + 4 H+, proton [thylakoidLumen] + 2 Plastoquinol-9 [chloroplast]
   Genes: ATTanz_1_CG10360 and ATTanz_1_CG10430 and ATTanz_1_CG11030 and ATTanz_1_CG11260 and ATTanz_1_1G15490 and ATTanz_1_1G42390 and ATTanz_1_1G59910 and ATTanz_1_1G70640 and ATTanz_1_2G14190 and ATTanz_1_2G29960 and ATTanz_1_3G30260 and ATTanz_1_4G14150 and ATTanz_1_5G66040 and AtCg00070 and AtCg00080 and AtCg00220 and AtCg00270 and AtCg00300 and AtCg00550 and AtCg00560 and AtCg00570 and AtCg00580 and AtCg00690 and AtCg00700
   KEGG R09503; MetaNetX MNXR112923

2207. photosystem II, EC 1.10.3.9
   2 H2O, water [chloroplast] + 4 H+, proton [chloroplast] + 4 Photon [chloroplast] + 2 Plastoquinone-9 [chloroplast] + 0.00847227 prot_G00024 [chloroplast] + 0.00585607 prot_G00137 [chloroplast] + 0.00852701 prot_G00232 [chloroplast] + 0.0043989 prot_G00284 [chloroplast] + 0.00411388 prot_G00503 [chloroplast] + 0.00354605 prot_G00579 [chloroplast] + 0.00334461 prot_G00816 [chloroplast] + 0.00747528 prot_G01199 [chloroplast] + 0.0106338 prot_G01365 [chloroplast] + 0.0033811 prot_G01568 [chloroplast] + 0.0106965 prot_G01588 [chloroplast] + 0.0167511 prot_G01767 [chloroplast] + 0.014829 prot_G01779 [chloroplast] + 0.0144323 prot_P56761 [chloroplast] + 0.00342562 prot_P56779 [chloroplast] + 0.00150243 prot_P56781 [chloroplast] + 0.0025454 prot_P56782 [chloroplast] + 0.00239724 prot_P56790 [chloroplast] + 0.00163125 prot_P60129 [chloroplast] + 0.00139477 prot_P61839 [chloroplast] + 0.00161446 prot_P62095 [chloroplast] + 0.00152104 prot_P62100 [chloroplast] + 0.00138054 prot_P62109 [chloroplast] + 0.00172321 prot_P62113 [chloroplast] -> O2, oxygen [chloroplast] + 4 H+, proton [thylakoidLumen] + 2 Plastoquinol-9 [chloroplast]
   Genes: ATTanz_1_CG10360 and ATTanz_1_CG10430 and ATTanz_1_CG10940 and ATTanz_1_CG11350 and ATTanz_1_1G15490 and ATTanz_1_1G42390 and ATTanz_1_1G59910 and ATTanz_1_1G70640 and ATTanz_1_2G14190 and ATTanz_1_2G29960 and ATTanz_1_3G30260 and ATTanz_1_4G14150 and ATTanz_1_5G66040 and AtCg00070 and AtCg00080 and AtCg00220 and AtCg00270 and AtCg00300 and AtCg00550 and AtCg00560 and AtCg00570 and AtCg00580 and AtCg00690 and AtCg00700
   KEGG R09503; MetaNetX MNXR112923

2208. photosystem II, EC 1.10.3.9
   2 H2O, water [chloroplast] + 4 H+, proton [chloroplast] + 4 Photon [chloroplast] + 2 Plastoquinone-9 [chloroplast] + 0.00847227 prot_G00024 [chloroplast] + 0.00585607 prot_G00137 [chloroplast] + 0.00852701 prot_G00232 [chloroplast] + 0.0043989 prot_G00284 [chloroplast] + 0.00411388 prot_G00503 [chloroplast] + 0.00354605 prot_G00579 [chloroplast] + 0.00334461 prot_G00816 [chloroplast] + 0.00747528 prot_G01199 [chloroplast] + 0.0106338 prot_G01365 [chloroplast] + 0.0106965 prot_G01588 [chloroplast] + 0.0170967 prot_G01639 [chloroplast] + 0.0033811 prot_G01765 [chloroplast] + 0.014829 prot_G01779 [chloroplast] + 0.0144323 prot_P56761 [chloroplast] + 0.00342562 prot_P56779 [chloroplast] + 0.00150243 prot_P56781 [chloroplast] + 0.0025454 prot_P56782 [chloroplast] + 0.00239724 prot_P56790 [chloroplast] + 0.00163125 prot_P60129 [chloroplast] + 0.00139477 prot_P61839 [chloroplast] + 0.00161446 prot_P62095 [chloroplast] + 0.00152104 prot_P62100 [chloroplast] + 0.00138054 prot_P62109 [chloroplast] + 0.00172321 prot_P62113 [chloroplast] -> O2, oxygen [chloroplast] + 4 H+, proton [thylakoidLumen] + 2 Plastoquinol-9 [chloroplast]
   Genes: ATTanz_1_CG10360 and ATTanz_1_CG10430 and ATTanz_1_CG10930 and ATTanz_1_CG11360 and ATTanz_1_1G15490 and ATTanz_1_1G42390 and ATTanz_1_1G59910 and ATTanz_1_1G70640 and ATTanz_1_2G14190 and ATTanz_1_2G29960 and ATTanz_1_3G30260 and ATTanz_1_4G14150 and ATTanz_1_5G66040 and AtCg00070 and AtCg00080 and AtCg00220 and AtCg00270 and AtCg00300 and AtCg00550 and AtCg00560 and AtCg00570 and AtCg00580 and AtCg00690 and AtCg00700
   KEGG R09503; MetaNetX MNXR112923

2209. photosystem II, EC 1.10.3.9
   2 H2O, water [chloroplast] + 4 H+, proton [chloroplast] + 4 Photon [chloroplast] + 2 Plastoquinone-9 [chloroplast] + 0.00847227 prot_G00024 [chloroplast] + 0.00585607 prot_G00137 [chloroplast] + 0.00852701 prot_G00232 [chloroplast] + 0.0043989 prot_G00284 [chloroplast] + 0.00411388 prot_G00503 [chloroplast] + 0.00354605 prot_G00579 [chloroplast] + 0.00334461 prot_G00816 [chloroplast] + 0.00747528 prot_G01199 [chloroplast] + 0.0106338 prot_G01365 [chloroplast] + 0.0118793 prot_G01589 [chloroplast] + 0.0033811 prot_G01636 [chloroplast] + 0.0266649 prot_G01696 [chloroplast] + 0.0170967 prot_G01717 [chloroplast] + 0.0144323 prot_P56761 [chloroplast] + 0.00342562 prot_P56779 [chloroplast] + 0.00150243 prot_P56781 [chloroplast] + 0.0025454 prot_P56782 [chloroplast] + 0.00239724 prot_P56790 [chloroplast] + 0.00163125 prot_P60129 [chloroplast] + 0.00139477 prot_P61839 [chloroplast] + 0.00161446 prot_P62095 [chloroplast] + 0.00152104 prot_P62100 [chloroplast] + 0.00138054 prot_P62109 [chloroplast] + 0.00172321 prot_P62113 [chloroplast] -> O2, oxygen [chloroplast] + 4 H+, proton [thylakoidLumen] + 2 Plastoquinol-9 [chloroplast]
   Genes: ATTanz_1_CG10300 and ATTanz_1_CG10590 and ATTanz_1_CG11040 and ATTanz_1_CG11150 and ATTanz_1_1G15490 and ATTanz_1_1G42390 and ATTanz_1_1G59910 and ATTanz_1_1G70640 and ATTanz_1_2G14190 and ATTanz_1_2G29960 and ATTanz_1_3G30260 and ATTanz_1_4G14150 and ATTanz_1_5G66040 and AtCg00070 and AtCg00080 and AtCg00220 and AtCg00270 and AtCg00300 and AtCg00550 and AtCg00560 and AtCg00570 and AtCg00580 and AtCg00690 and AtCg00700
   KEGG R09503; MetaNetX MNXR112923

2210. photosystem II, EC 1.10.3.9
   2 H2O, water [chloroplast] + 4 H+, proton [chloroplast] + 4 Photon [chloroplast] + 2 Plastoquinone-9 [chloroplast] + 0.00847227 prot_G00024 [chloroplast] + 0.00585607 prot_G00137 [chloroplast] + 0.00852701 prot_G00232 [chloroplast] + 0.0043989 prot_G00284 [chloroplast] + 0.00411388 prot_G00503 [chloroplast] + 0.00354605 prot_G00579 [chloroplast] + 0.00334461 prot_G00816 [chloroplast] + 0.00747528 prot_G01199 [chloroplast] + 0.0106338 prot_G01365 [chloroplast] + 0.0118793 prot_G01589 [chloroplast] + 0.0170967 prot_G01601 [chloroplast] + 0.0266649 prot_G01696 [chloroplast] + 0.0033811 prot_G01740 [chloroplast] + 0.0144323 prot_P56761 [chloroplast] + 0.00342562 prot_P56779 [chloroplast] + 0.00150243 prot_P56781 [chloroplast] + 0.0025454 prot_P56782 [chloroplast] + 0.00239724 prot_P56790 [chloroplast] + 0.00163125 prot_P60129 [chloroplast] + 0.00139477 prot_P61839 [chloroplast] + 0.00161446 prot_P62095 [chloroplast] + 0.00152104 prot_P62100 [chloroplast] + 0.00138054 prot_P62109 [chloroplast] + 0.00172321 prot_P62113 [chloroplast] -> O2, oxygen [chloroplast] + 4 H+, proton [thylakoidLumen] + 2 Plastoquinol-9 [chloroplast]
   Genes: ATTanz_1_CG10300 and ATTanz_1_CG10590 and ATTanz_1_CG11030 and ATTanz_1_CG11160 and ATTanz_1_1G15490 and ATTanz_1_1G42390 and ATTanz_1_1G59910 and ATTanz_1_1G70640 and ATTanz_1_2G14190 and ATTanz_1_2G29960 and ATTanz_1_3G30260 and ATTanz_1_4G14150 and ATTanz_1_5G66040 and AtCg00070 and AtCg00080 and AtCg00220 and AtCg00270 and AtCg00300 and AtCg00550 and AtCg00560 and AtCg00570 and AtCg00580 and AtCg00690 and AtCg00700
   KEGG R09503; MetaNetX MNXR112923

2211. photosystem II, EC 1.10.3.9
   2 H2O, water [chloroplast] + 4 H+, proton [chloroplast] + 4 Photon [chloroplast] + 2 Plastoquinone-9 [chloroplast] + 0.00847227 prot_G00024 [chloroplast] + 0.00585607 prot_G00137 [chloroplast] + 0.00852701 prot_G00232 [chloroplast] + 0.0043989 prot_G00284 [chloroplast] + 0.00411388 prot_G00503 [chloroplast] + 0.00354605 prot_G00579 [chloroplast] + 0.00334461 prot_G00816 [chloroplast] + 0.00747528 prot_G01199 [chloroplast] + 0.0106338 prot_G01365 [chloroplast] + 0.0033811 prot_G01568 [chloroplast] + 0.0118793 prot_G01589 [chloroplast] + 0.0170967 prot_G01673 [chloroplast] + 0.0266649 prot_G01696 [chloroplast] + 0.0144323 prot_P56761 [chloroplast] + 0.00342562 prot_P56779 [chloroplast] + 0.00150243 prot_P56781 [chloroplast] + 0.0025454 prot_P56782 [chloroplast] + 0.00239724 prot_P56790 [chloroplast] + 0.00163125 prot_P60129 [chloroplast] + 0.00139477 prot_P61839 [chloroplast] + 0.00161446 prot_P62095 [chloroplast] + 0.00152104 prot_P62100 [chloroplast] + 0.00138054 prot_P62109 [chloroplast] + 0.00172321 prot_P62113 [chloroplast] -> O2, oxygen [chloroplast] + 4 H+, proton [thylakoidLumen] + 2 Plastoquinol-9 [chloroplast]
   Genes: ATTanz_1_CG10300 and ATTanz_1_CG10590 and ATTanz_1_CG10940 and ATTanz_1_CG11250 and ATTanz_1_1G15490 and ATTanz_1_1G42390 and ATTanz_1_1G59910 and ATTanz_1_1G70640 and ATTanz_1_2G14190 and ATTanz_1_2G29960 and ATTanz_1_3G30260 and ATTanz_1_4G14150 and ATTanz_1_5G66040 and AtCg00070 and AtCg00080 and AtCg00220 and AtCg00270 and AtCg00300 and AtCg00550 and AtCg00560 and AtCg00570 and AtCg00580 and AtCg00690 and AtCg00700
   KEGG R09503; MetaNetX MNXR112923

2212. photosystem II, EC 1.10.3.9
   2 H2O, water [chloroplast] + 4 H+, proton [chloroplast] + 4 Photon [chloroplast] + 2 Plastoquinone-9 [chloroplast] + 0.00847227 prot_G00024 [chloroplast] + 0.00585607 prot_G00137 [chloroplast] + 0.00852701 prot_G00232 [chloroplast] + 0.0043989 prot_G00284 [chloroplast] + 0.00411388 prot_G00503 [chloroplast] + 0.00354605 prot_G00579 [chloroplast] + 0.00334461 prot_G00816 [chloroplast] + 0.00721216 prot_G01079 [chloroplast] + 0.0106338 prot_G01365 [chloroplast] + 0.0033811 prot_G01568 [chloroplast] + 0.0170967 prot_G01639 [chloroplast] + 0.0118793 prot_G01761 [chloroplast] + 0.014829 prot_G01779 [chloroplast] + 0.0144323 prot_P56761 [chloroplast] + 0.00342562 prot_P56779 [chloroplast] + 0.00150243 prot_P56781 [chloroplast] + 0.0025454 prot_P56782 [chloroplast] + 0.00239724 prot_P56790 [chloroplast] + 0.00163125 prot_P60129 [chloroplast] + 0.00139477 prot_P61839 [chloroplast] + 0.00161446 prot_P62095 [chloroplast] + 0.00152104 prot_P62100 [chloroplast] + 0.00138054 prot_P62109 [chloroplast] + 0.00172321 prot_P62113 [chloroplast] -> O2, oxygen [chloroplast] + 4 H+, proton [thylakoidLumen] + 2 Plastoquinol-9 [chloroplast]
   Genes: ATTanz_1_CG10430 and ATTanz_1_CG10930 and ATTanz_1_CG10940 and ATTanz_1_CG12230 and ATTanz_1_1G15490 and ATTanz_1_1G42390 and ATTanz_1_1G59910 and ATTanz_1_1G70640 and ATTanz_1_2G14190 and ATTanz_1_2G29960 and ATTanz_1_3G30260 and ATTanz_1_4G28350 and ATTanz_1_5G66040 and AtCg00070 and AtCg00080 and AtCg00220 and AtCg00270 and AtCg00300 and AtCg00550 and AtCg00560 and AtCg00570 and AtCg00580 and AtCg00690 and AtCg00700
   KEGG R09503; MetaNetX MNXR112923

2213. photosystem II, EC 1.10.3.9
   2 H2O, water [chloroplast] + 4 H+, proton [chloroplast] + 4 Photon [chloroplast] + 2 Plastoquinone-9 [chloroplast] + 0.00847227 prot_G00024 [chloroplast] + 0.00585607 prot_G00137 [chloroplast] + 0.00852701 prot_G00232 [chloroplast] + 0.0043989 prot_G00284 [chloroplast] + 0.00411388 prot_G00503 [chloroplast] + 0.00354605 prot_G00579 [chloroplast] + 0.00334461 prot_G00816 [chloroplast] + 0.00747528 prot_G01199 [chloroplast] + 0.0106338 prot_G01365 [chloroplast] + 0.0118793 prot_G01589 [chloroplast] + 0.0170967 prot_G01639 [chloroplast] + 0.0033811 prot_G01664 [chloroplast] + 0.0266649 prot_G01696 [chloroplast] + 0.0144323 prot_P56761 [chloroplast] + 0.00342562 prot_P56779 [chloroplast] + 0.00150243 prot_P56781 [chloroplast] + 0.0025454 prot_P56782 [chloroplast] + 0.00239724 prot_P56790 [chloroplast] + 0.00163125 prot_P60129 [chloroplast] + 0.00139477 prot_P61839 [chloroplast] + 0.00161446 prot_P62095 [chloroplast] + 0.00152104 prot_P62100 [chloroplast] + 0.00138054 prot_P62109 [chloroplast] + 0.00172321 prot_P62113 [chloroplast] -> O2, oxygen [chloroplast] + 4 H+, proton [thylakoidLumen] + 2 Plastoquinol-9 [chloroplast]
   Genes: ATTanz_1_CG10300 and ATTanz_1_CG10590 and ATTanz_1_CG10930 and ATTanz_1_CG11260 and ATTanz_1_1G15490 and ATTanz_1_1G42390 and ATTanz_1_1G59910 and ATTanz_1_1G70640 and ATTanz_1_2G14190 and ATTanz_1_2G29960 and ATTanz_1_3G30260 and ATTanz_1_4G14150 and ATTanz_1_5G66040 and AtCg00070 and AtCg00080 and AtCg00220 and AtCg00270 and AtCg00300 and AtCg00550 and AtCg00560 and AtCg00570 and AtCg00580 and AtCg00690 and AtCg00700
   KEGG R09503; MetaNetX MNXR112923

2214. photosystem II, EC 1.10.3.9
   2 H2O, water [chloroplast] + 4 H+, proton [chloroplast] + 4 Photon [chloroplast] + 2 Plastoquinone-9 [chloroplast] + 0.00847227 prot_G00024 [chloroplast] + 0.00585607 prot_G00137 [chloroplast] + 0.00852701 prot_G00232 [chloroplast] + 0.0043989 prot_G00284 [chloroplast] + 0.00411388 prot_G00503 [chloroplast] + 0.00354605 prot_G00579 [chloroplast] + 0.00334461 prot_G00816 [chloroplast] + 0.00747528 prot_G01199 [chloroplast] + 0.0106338 prot_G01365 [chloroplast] + 0.0162694 prot_G01576 [chloroplast] + 0.0118793 prot_G01589 [chloroplast] + 0.0266649 prot_G01696 [chloroplast] + 0.0033811 prot_G01722 [chloroplast] + 0.0144323 prot_P56761 [chloroplast] + 0.00342562 prot_P56779 [chloroplast] + 0.00150243 prot_P56781 [chloroplast] + 0.0025454 prot_P56782 [chloroplast] + 0.00239724 prot_P56790 [chloroplast] + 0.00163125 prot_P60129 [chloroplast] + 0.00139477 prot_P61839 [chloroplast] + 0.00161446 prot_P62095 [chloroplast] + 0.00152104 prot_P62100 [chloroplast] + 0.00138054 prot_P62109 [chloroplast] + 0.00172321 prot_P62113 [chloroplast] -> O2, oxygen [chloroplast] + 4 H+, proton [thylakoidLumen] + 2 Plastoquinol-9 [chloroplast]
   Genes: ATTanz_1_CG10300 and ATTanz_1_CG10590 and ATTanz_1_CG10730 and ATTanz_1_CG11460 and ATTanz_1_1G15490 and ATTanz_1_1G42390 and ATTanz_1_1G59910 and ATTanz_1_1G70640 and ATTanz_1_2G14190 and ATTanz_1_2G29960 and ATTanz_1_3G30260 and ATTanz_1_4G14150 and ATTanz_1_5G66040 and AtCg00070 and AtCg00080 and AtCg00220 and AtCg00270 and AtCg00300 and AtCg00550 and AtCg00560 and AtCg00570 and AtCg00580 and AtCg00690 and AtCg00700
   KEGG R09503; MetaNetX MNXR112923

2215. photosystem II, EC 1.10.3.9
   2 H2O, water [chloroplast] + 4 H+, proton [chloroplast] + 4 Photon [chloroplast] + 2 Plastoquinone-9 [chloroplast] + 0.00847227 prot_G00024 [chloroplast] + 0.00585607 prot_G00137 [chloroplast] + 0.00852701 prot_G00232 [chloroplast] + 0.0043989 prot_G00284 [chloroplast] + 0.00411388 prot_G00503 [chloroplast] + 0.00354605 prot_G00579 [chloroplast] + 0.00334461 prot_G00816 [chloroplast] + 0.00747528 prot_G01199 [chloroplast] + 0.0106338 prot_G01365 [chloroplast] + 0.0162694 prot_G01576 [chloroplast] + 0.0033811 prot_G01684 [chloroplast] + 0.0266649 prot_G01696 [chloroplast] + 0.0118793 prot_G01706 [chloroplast] + 0.0144323 prot_P56761 [chloroplast] + 0.00342562 prot_P56779 [chloroplast] + 0.00150243 prot_P56781 [chloroplast] + 0.0025454 prot_P56782 [chloroplast] + 0.00239724 prot_P56790 [chloroplast] + 0.00163125 prot_P60129 [chloroplast] + 0.00139477 prot_P61839 [chloroplast] + 0.00161446 prot_P62095 [chloroplast] + 0.00152104 prot_P62100 [chloroplast] + 0.00138054 prot_P62109 [chloroplast] + 0.00172321 prot_P62113 [chloroplast] -> O2, oxygen [chloroplast] + 4 H+, proton [thylakoidLumen] + 2 Plastoquinol-9 [chloroplast]
   Genes: ATTanz_1_CG10190 and ATTanz_1_CG10590 and ATTanz_1_CG10730 and ATTanz_1_CG11570 and ATTanz_1_1G15490 and ATTanz_1_1G42390 and ATTanz_1_1G59910 and ATTanz_1_1G70640 and ATTanz_1_2G14190 and ATTanz_1_2G29960 and ATTanz_1_3G30260 and ATTanz_1_4G14150 and ATTanz_1_5G66040 and AtCg00070 and AtCg00080 and AtCg00220 and AtCg00270 and AtCg00300 and AtCg00550 and AtCg00560 and AtCg00570 and AtCg00580 and AtCg00690 and AtCg00700
   KEGG R09503; MetaNetX MNXR112923

2216. photosystem II, EC 1.10.3.9
   2 H2O, water [chloroplast] + 4 H+, proton [chloroplast] + 4 Photon [chloroplast] + 2 Plastoquinone-9 [chloroplast] + 0.00847227 prot_G00024 [chloroplast] + 0.00585607 prot_G00137 [chloroplast] + 0.00852701 prot_G00232 [chloroplast] + 0.0043989 prot_G00284 [chloroplast] + 0.00411388 prot_G00503 [chloroplast] + 0.00354605 prot_G00579 [chloroplast] + 0.00334461 prot_G00816 [chloroplast] + 0.00747528 prot_G01199 [chloroplast] + 0.0106338 prot_G01365 [chloroplast] + 0.0266649 prot_G01619 [chloroplast] + 0.0033811 prot_G01636 [chloroplast] + 0.0118793 prot_G01706 [chloroplast] + 0.0167511 prot_G01767 [chloroplast] + 0.0144323 prot_P56761 [chloroplast] + 0.00342562 prot_P56779 [chloroplast] + 0.00150243 prot_P56781 [chloroplast] + 0.0025454 prot_P56782 [chloroplast] + 0.00239724 prot_P56790 [chloroplast] + 0.00163125 prot_P60129 [chloroplast] + 0.00139477 prot_P61839 [chloroplast] + 0.00161446 prot_P62095 [chloroplast] + 0.00152104 prot_P62100 [chloroplast] + 0.00138054 prot_P62109 [chloroplast] + 0.00172321 prot_P62113 [chloroplast] -> O2, oxygen [chloroplast] + 4 H+, proton [thylakoidLumen] + 2 Plastoquinol-9 [chloroplast]
   Genes: ATTanz_1_CG10190 and ATTanz_1_CG10500 and ATTanz_1_CG11040 and ATTanz_1_CG11350 and ATTanz_1_1G15490 and ATTanz_1_1G42390 and ATTanz_1_1G59910 and ATTanz_1_1G70640 and ATTanz_1_2G14190 and ATTanz_1_2G29960 and ATTanz_1_3G30260 and ATTanz_1_4G14150 and ATTanz_1_5G66040 and AtCg00070 and AtCg00080 and AtCg00220 and AtCg00270 and AtCg00300 and AtCg00550 and AtCg00560 and AtCg00570 and AtCg00580 and AtCg00690 and AtCg00700
   KEGG R09503; MetaNetX MNXR112923

2217. photosystem II, EC 1.10.3.9
   2 H2O, water [chloroplast] + 4 H+, proton [chloroplast] + 4 Photon [chloroplast] + 2 Plastoquinone-9 [chloroplast] + 0.00847227 prot_G00024 [chloroplast] + 0.00585607 prot_G00137 [chloroplast] + 0.00852701 prot_G00232 [chloroplast] + 0.0043989 prot_G00284 [chloroplast] + 0.00411388 prot_G00503 [chloroplast] + 0.00354605 prot_G00579 [chloroplast] + 0.00334461 prot_G00816 [chloroplast] + 0.00747528 prot_G01199 [chloroplast] + 0.0106338 prot_G01365 [chloroplast] + 0.0170967 prot_G01601 [chloroplast] + 0.0266649 prot_G01619 [chloroplast] + 0.0118793 prot_G01706 [chloroplast] + 0.0033811 prot_G01765 [chloroplast] + 0.0144323 prot_P56761 [chloroplast] + 0.00342562 prot_P56779 [chloroplast] + 0.00150243 prot_P56781 [chloroplast] + 0.0025454 prot_P56782 [chloroplast] + 0.00239724 prot_P56790 [chloroplast] + 0.00163125 prot_P60129 [chloroplast] + 0.00139477 prot_P61839 [chloroplast] + 0.00161446 prot_P62095 [chloroplast] + 0.00152104 prot_P62100 [chloroplast] + 0.00138054 prot_P62109 [chloroplast] + 0.00172321 prot_P62113 [chloroplast] -> O2, oxygen [chloroplast] + 4 H+, proton [thylakoidLumen] + 2 Plastoquinol-9 [chloroplast]
   Genes: ATTanz_1_CG10190 and ATTanz_1_CG10500 and ATTanz_1_CG11030 and ATTanz_1_CG11360 and ATTanz_1_1G15490 and ATTanz_1_1G42390 and ATTanz_1_1G59910 and ATTanz_1_1G70640 and ATTanz_1_2G14190 and ATTanz_1_2G29960 and ATTanz_1_3G30260 and ATTanz_1_4G14150 and ATTanz_1_5G66040 and AtCg00070 and AtCg00080 and AtCg00220 and AtCg00270 and AtCg00300 and AtCg00550 and AtCg00560 and AtCg00570 and AtCg00580 and AtCg00690 and AtCg00700
   KEGG R09503; MetaNetX MNXR112923

2218. photosystem II, EC 1.10.3.9
   2 H2O, water [chloroplast] + 4 H+, proton [chloroplast] + 4 Photon [chloroplast] + 2 Plastoquinone-9 [chloroplast] + 0.00847227 prot_G00024 [chloroplast] + 0.00585607 prot_G00137 [chloroplast] + 0.00852701 prot_G00232 [chloroplast] + 0.0043989 prot_G00284 [chloroplast] + 0.00411388 prot_G00503 [chloroplast] + 0.00354605 prot_G00579 [chloroplast] + 0.00334461 prot_G00816 [chloroplast] + 0.00747528 prot_G01199 [chloroplast] + 0.0106338 prot_G01365 [chloroplast] + 0.0033811 prot_G01568 [chloroplast] + 0.0266649 prot_G01619 [chloroplast] + 0.0118793 prot_G01706 [chloroplast] + 0.0170967 prot_G01731 [chloroplast] + 0.0144323 prot_P56761 [chloroplast] + 0.00342562 prot_P56779 [chloroplast] + 0.00150243 prot_P56781 [chloroplast] + 0.0025454 prot_P56782 [chloroplast] + 0.00239724 prot_P56790 [chloroplast] + 0.00163125 prot_P60129 [chloroplast] + 0.00139477 prot_P61839 [chloroplast] + 0.00161446 prot_P62095 [chloroplast] + 0.00152104 prot_P62100 [chloroplast] + 0.00138054 prot_P62109 [chloroplast] + 0.00172321 prot_P62113 [chloroplast] -> O2, oxygen [chloroplast] + 4 H+, proton [thylakoidLumen] + 2 Plastoquinol-9 [chloroplast]
   Genes: ATTanz_1_CG10190 and ATTanz_1_CG10500 and ATTanz_1_CG10940 and ATTanz_1_CG11450 and ATTanz_1_1G15490 and ATTanz_1_1G42390 and ATTanz_1_1G59910 and ATTanz_1_1G70640 and ATTanz_1_2G14190 and ATTanz_1_2G29960 and ATTanz_1_3G30260 and ATTanz_1_4G14150 and ATTanz_1_5G66040 and AtCg00070 and AtCg00080 and AtCg00220 and AtCg00270 and AtCg00300 and AtCg00550 and AtCg00560 and AtCg00570 and AtCg00580 and AtCg00690 and AtCg00700
   KEGG R09503; MetaNetX MNXR112923

2219. photosystem II, EC 1.10.3.9
   2 H2O, water [chloroplast] + 4 H+, proton [chloroplast] + 4 Photon [chloroplast] + 2 Plastoquinone-9 [chloroplast] + 0.00847227 prot_G00024 [chloroplast] + 0.00585607 prot_G00137 [chloroplast] + 0.00852701 prot_G00232 [chloroplast] + 0.0043989 prot_G00284 [chloroplast] + 0.00411388 prot_G00503 [chloroplast] + 0.00354605 prot_G00579 [chloroplast] + 0.00334461 prot_G00816 [chloroplast] + 0.00747528 prot_G01199 [chloroplast] + 0.0106338 prot_G01365 [chloroplast] + 0.0266649 prot_G01619 [chloroplast] + 0.0170967 prot_G01639 [chloroplast] + 0.0118793 prot_G01706 [chloroplast] + 0.0033811 prot_G01722 [chloroplast] + 0.0144323 prot_P56761 [chloroplast] + 0.00342562 prot_P56779 [chloroplast] + 0.00150243 prot_P56781 [chloroplast] + 0.0025454 prot_P56782 [chloroplast] + 0.00239724 prot_P56790 [chloroplast] + 0.00163125 prot_P60129 [chloroplast] + 0.00139477 prot_P61839 [chloroplast] + 0.00161446 prot_P62095 [chloroplast] + 0.00152104 prot_P62100 [chloroplast] + 0.00138054 prot_P62109 [chloroplast] + 0.00172321 prot_P62113 [chloroplast] -> O2, oxygen [chloroplast] + 4 H+, proton [thylakoidLumen] + 2 Plastoquinol-9 [chloroplast]
   Genes: ATTanz_1_CG10190 and ATTanz_1_CG10500 and ATTanz_1_CG10930 and ATTanz_1_CG11460 and ATTanz_1_1G15490 and ATTanz_1_1G42390 and ATTanz_1_1G59910 and ATTanz_1_1G70640 and ATTanz_1_2G14190 and ATTanz_1_2G29960 and ATTanz_1_3G30260 and ATTanz_1_4G14150 and ATTanz_1_5G66040 and AtCg00070 and AtCg00080 and AtCg00220 and AtCg00270 and AtCg00300 and AtCg00550 and AtCg00560 and AtCg00570 and AtCg00580 and AtCg00690 and AtCg00700
   KEGG R09503; MetaNetX MNXR112923

2220. photosystem II, EC 1.10.3.9
   2 H2O, water [chloroplast] + 4 H+, proton [chloroplast] + 4 Photon [chloroplast] + 2 Plastoquinone-9 [chloroplast] + 0.00847227 prot_G00024 [chloroplast] + 0.00585607 prot_G00137 [chloroplast] + 0.00852701 prot_G00232 [chloroplast] + 0.0043989 prot_G00284 [chloroplast] + 0.00411388 prot_G00503 [chloroplast] + 0.00354605 prot_G00579 [chloroplast] + 0.00334461 prot_G00816 [chloroplast] + 0.00747528 prot_G01199 [chloroplast] + 0.0106338 prot_G01365 [chloroplast] + 0.0170967 prot_G01639 [chloroplast] + 0.0033811 prot_G01684 [chloroplast] + 0.0266649 prot_G01698 [chloroplast] + 0.0118793 prot_G01726 [chloroplast] + 0.0144323 prot_P56761 [chloroplast] + 0.00342562 prot_P56779 [chloroplast] + 0.00150243 prot_P56781 [chloroplast] + 0.0025454 prot_P56782 [chloroplast] + 0.00239724 prot_P56790 [chloroplast] + 0.00163125 prot_P60129 [chloroplast] + 0.00139477 prot_P61839 [chloroplast] + 0.00161446 prot_P62095 [chloroplast] + 0.00152104 prot_P62100 [chloroplast] + 0.00138054 prot_P62109 [chloroplast] + 0.00172321 prot_P62113 [chloroplast] -> O2, oxygen [chloroplast] + 4 H+, proton [thylakoidLumen] + 2 Plastoquinol-9 [chloroplast]
   Genes: ATTanz_1_CG10040 and ATTanz_1_CG10540 and ATTanz_1_CG10930 and ATTanz_1_CG11570 and ATTanz_1_1G15490 and ATTanz_1_1G42390 and ATTanz_1_1G59910 and ATTanz_1_1G70640 and ATTanz_1_2G14190 and ATTanz_1_2G29960 and ATTanz_1_3G30260 and ATTanz_1_4G14150 and ATTanz_1_5G66040 and AtCg00070 and AtCg00080 and AtCg00220 and AtCg00270 and AtCg00300 and AtCg00550 and AtCg00560 and AtCg00570 and AtCg00580 and AtCg00690 and AtCg00700
   KEGG R09503; MetaNetX MNXR112923

2221. photosystem II, EC 1.10.3.9
   2 H2O, water [chloroplast] + 4 H+, proton [chloroplast] + 4 Photon [chloroplast] + 2 Plastoquinone-9 [chloroplast] + 0.00847227 prot_G00024 [chloroplast] + 0.00585607 prot_G00137 [chloroplast] + 0.00852701 prot_G00232 [chloroplast] + 0.0043989 prot_G00284 [chloroplast] + 0.00411388 prot_G00503 [chloroplast] + 0.00354605 prot_G00579 [chloroplast] + 0.00334461 prot_G00816 [chloroplast] + 0.00747528 prot_G01199 [chloroplast] + 0.0106338 prot_G01365 [chloroplast] + 0.0033811 prot_G01664 [chloroplast] + 0.0118793 prot_G01726 [chloroplast] + 0.0167511 prot_G01767 [chloroplast] + 0.014829 prot_G01779 [chloroplast] + 0.0144323 prot_P56761 [chloroplast] + 0.00342562 prot_P56779 [chloroplast] + 0.00150243 prot_P56781 [chloroplast] + 0.0025454 prot_P56782 [chloroplast] + 0.00239724 prot_P56790 [chloroplast] + 0.00163125 prot_P60129 [chloroplast] + 0.00139477 prot_P61839 [chloroplast] + 0.00161446 prot_P62095 [chloroplast] + 0.00152104 prot_P62100 [chloroplast] + 0.00138054 prot_P62109 [chloroplast] + 0.00172321 prot_P62113 [chloroplast] -> O2, oxygen [chloroplast] + 4 H+, proton [thylakoidLumen] + 2 Plastoquinol-9 [chloroplast]
   Genes: ATTanz_1_CG10040 and ATTanz_1_CG10430 and ATTanz_1_CG11260 and ATTanz_1_CG11350 and ATTanz_1_1G15490 and ATTanz_1_1G42390 and ATTanz_1_1G59910 and ATTanz_1_1G70640 and ATTanz_1_2G14190 and ATTanz_1_2G29960 and ATTanz_1_3G30260 and ATTanz_1_4G14150 and ATTanz_1_5G66040 and AtCg00070 and AtCg00080 and AtCg00220 and AtCg00270 and AtCg00300 and AtCg00550 and AtCg00560 and AtCg00570 and AtCg00580 and AtCg00690 and AtCg00700
   KEGG R09503; MetaNetX MNXR112923

2222. photosystem II, EC 1.10.3.9
   2 H2O, water [chloroplast] + 4 H+, proton [chloroplast] + 4 Photon [chloroplast] + 2 Plastoquinone-9 [chloroplast] + 0.00847227 prot_G00024 [chloroplast] + 0.00585607 prot_G00137 [chloroplast] + 0.00852701 prot_G00232 [chloroplast] + 0.0043989 prot_G00284 [chloroplast] + 0.00411388 prot_G00503 [chloroplast] + 0.00354605 prot_G00579 [chloroplast] + 0.00334461 prot_G00816 [chloroplast] + 0.00747528 prot_G01199 [chloroplast] + 0.0106338 prot_G01365 [chloroplast] + 0.0170967 prot_G01673 [chloroplast] + 0.0118793 prot_G01726 [chloroplast] + 0.0033811 prot_G01765 [chloroplast] + 0.014829 prot_G01779 [chloroplast] + 0.0144323 prot_P56761 [chloroplast] + 0.00342562 prot_P56779 [chloroplast] + 0.00150243 prot_P56781 [chloroplast] + 0.0025454 prot_P56782 [chloroplast] + 0.00239724 prot_P56790 [chloroplast] + 0.00163125 prot_P60129 [chloroplast] + 0.00139477 prot_P61839 [chloroplast] + 0.00161446 prot_P62095 [chloroplast] + 0.00152104 prot_P62100 [chloroplast] + 0.00138054 prot_P62109 [chloroplast] + 0.00172321 prot_P62113 [chloroplast] -> O2, oxygen [chloroplast] + 4 H+, proton [thylakoidLumen] + 2 Plastoquinol-9 [chloroplast]
   Genes: ATTanz_1_CG10040 and ATTanz_1_CG10430 and ATTanz_1_CG11250 and ATTanz_1_CG11360 and ATTanz_1_1G15490 and ATTanz_1_1G42390 and ATTanz_1_1G59910 and ATTanz_1_1G70640 and ATTanz_1_2G14190 and ATTanz_1_2G29960 and ATTanz_1_3G30260 and ATTanz_1_4G14150 and ATTanz_1_5G66040 and AtCg00070 and AtCg00080 and AtCg00220 and AtCg00270 and AtCg00300 and AtCg00550 and AtCg00560 and AtCg00570 and AtCg00580 and AtCg00690 and AtCg00700
   KEGG R09503; MetaNetX MNXR112923

2223. photosystem II, EC 1.10.3.9
   2 H2O, water [chloroplast] + 4 H+, proton [chloroplast] + 4 Photon [chloroplast] + 2 Plastoquinone-9 [chloroplast] + 0.00847227 prot_G00024 [chloroplast] + 0.00585607 prot_G00137 [chloroplast] + 0.00852701 prot_G00232 [chloroplast] + 0.0043989 prot_G00284 [chloroplast] + 0.00411388 prot_G00503 [chloroplast] + 0.00354605 prot_G00579 [chloroplast] + 0.00334461 prot_G00816 [chloroplast] + 0.00721216 prot_G01079 [chloroplast] + 0.0106338 prot_G01365 [chloroplast] + 0.0033811 prot_G01684 [chloroplast] + 0.0266649 prot_G01696 [chloroplast] + 0.0170967 prot_G01717 [chloroplast] + 0.0118793 prot_G01761 [chloroplast] + 0.0144323 prot_P56761 [chloroplast] + 0.00342562 prot_P56779 [chloroplast] + 0.00150243 prot_P56781 [chloroplast] + 0.0025454 prot_P56782 [chloroplast] + 0.00239724 prot_P56790 [chloroplast] + 0.00163125 prot_P60129 [chloroplast] + 0.00139477 prot_P61839 [chloroplast] + 0.00161446 prot_P62095 [chloroplast] + 0.00152104 prot_P62100 [chloroplast] + 0.00138054 prot_P62109 [chloroplast] + 0.00172321 prot_P62113 [chloroplast] -> O2, oxygen [chloroplast] + 4 H+, proton [thylakoidLumen] + 2 Plastoquinol-9 [chloroplast]
   Genes: ATTanz_1_CG10590 and ATTanz_1_CG11150 and ATTanz_1_CG11570 and ATTanz_1_CG12230 and ATTanz_1_1G15490 and ATTanz_1_1G42390 and ATTanz_1_1G59910 and ATTanz_1_1G70640 and ATTanz_1_2G14190 and ATTanz_1_2G29960 and ATTanz_1_3G30260 and ATTanz_1_4G28350 and ATTanz_1_5G66040 and AtCg00070 and AtCg00080 and AtCg00220 and AtCg00270 and AtCg00300 and AtCg00550 and AtCg00560 and AtCg00570 and AtCg00580 and AtCg00690 and AtCg00700
   KEGG R09503; MetaNetX MNXR112923

2224. photosystem II, EC 1.10.3.9
   2 H2O, water [chloroplast] + 4 H+, proton [chloroplast] + 4 Photon [chloroplast] + 2 Plastoquinone-9 [chloroplast] + 0.00847227 prot_G00024 [chloroplast] + 0.00585607 prot_G00137 [chloroplast] + 0.00852701 prot_G00232 [chloroplast] + 0.0043989 prot_G00284 [chloroplast] + 0.00411388 prot_G00503 [chloroplast] + 0.00354605 prot_G00579 [chloroplast] + 0.00334461 prot_G00816 [chloroplast] + 0.00721216 prot_G01079 [chloroplast] + 0.0106338 prot_G01365 [chloroplast] + 0.0162694 prot_G01576 [chloroplast] + 0.0266649 prot_G01619 [chloroplast] + 0.0033811 prot_G01636 [chloroplast] + 0.0118793 prot_G01761 [chloroplast] + 0.0144323 prot_P56761 [chloroplast] + 0.00342562 prot_P56779 [chloroplast] + 0.00150243 prot_P56781 [chloroplast] + 0.0025454 prot_P56782 [chloroplast] + 0.00239724 prot_P56790 [chloroplast] + 0.00163125 prot_P60129 [chloroplast] + 0.00139477 prot_P61839 [chloroplast] + 0.00161446 prot_P62095 [chloroplast] + 0.00152104 prot_P62100 [chloroplast] + 0.00138054 prot_P62109 [chloroplast] + 0.00172321 prot_P62113 [chloroplast] -> O2, oxygen [chloroplast] + 4 H+, proton [thylakoidLumen] + 2 Plastoquinol-9 [chloroplast]
   Genes: ATTanz_1_CG10500 and ATTanz_1_CG10730 and ATTanz_1_CG11040 and ATTanz_1_CG12230 and ATTanz_1_1G15490 and ATTanz_1_1G42390 and ATTanz_1_1G59910 and ATTanz_1_1G70640 and ATTanz_1_2G14190 and ATTanz_1_2G29960 and ATTanz_1_3G30260 and ATTanz_1_4G28350 and ATTanz_1_5G66040 and AtCg00070 and AtCg00080 and AtCg00220 and AtCg00270 and AtCg00300 and AtCg00550 and AtCg00560 and AtCg00570 and AtCg00580 and AtCg00690 and AtCg00700
   KEGG R09503; MetaNetX MNXR112923

2225. photosystem II, EC 1.10.3.9
   2 H2O, water [chloroplast] + 4 H+, proton [chloroplast] + 4 Photon [chloroplast] + 2 Plastoquinone-9 [chloroplast] + 0.00847227 prot_G00024 [chloroplast] + 0.00585607 prot_G00137 [chloroplast] + 0.00852701 prot_G00232 [chloroplast] + 0.0043989 prot_G00284 [chloroplast] + 0.00411388 prot_G00503 [chloroplast] + 0.00354605 prot_G00579 [chloroplast] + 0.00334461 prot_G00816 [chloroplast] + 0.00747528 prot_G01199 [chloroplast] + 0.0106338 prot_G01365 [chloroplast] + 0.0118793 prot_G01726 [chloroplast] + 0.0170967 prot_G01731 [chloroplast] + 0.0033811 prot_G01740 [chloroplast] + 0.014829 prot_G01779 [chloroplast] + 0.0144323 prot_P56761 [chloroplast] + 0.00342562 prot_P56779 [chloroplast] + 0.00150243 prot_P56781 [chloroplast] + 0.0025454 prot_P56782 [chloroplast] + 0.00239724 prot_P56790 [chloroplast] + 0.00163125 prot_P60129 [chloroplast] + 0.00139477 prot_P61839 [chloroplast] + 0.00161446 prot_P62095 [chloroplast] + 0.00152104 prot_P62100 [chloroplast] + 0.00138054 prot_P62109 [chloroplast] + 0.00172321 prot_P62113 [chloroplast] -> O2, oxygen [chloroplast] + 4 H+, proton [thylakoidLumen] + 2 Plastoquinol-9 [chloroplast]
   Genes: ATTanz_1_CG10040 and ATTanz_1_CG10430 and ATTanz_1_CG11160 and ATTanz_1_CG11450 and ATTanz_1_1G15490 and ATTanz_1_1G42390 and ATTanz_1_1G59910 and ATTanz_1_1G70640 and ATTanz_1_2G14190 and ATTanz_1_2G29960 and ATTanz_1_3G30260 and ATTanz_1_4G14150 and ATTanz_1_5G66040 and AtCg00070 and AtCg00080 and AtCg00220 and AtCg00270 and AtCg00300 and AtCg00550 and AtCg00560 and AtCg00570 and AtCg00580 and AtCg00690 and AtCg00700
   KEGG R09503; MetaNetX MNXR112923

Subsystem: Lightreactions